525368.3 (emmamglass/ProbioticsAndWomensHealth): Transport
Organism: Mycobacterium parascrofulaceum ATCC BAA-614
39 reactions.
The model file names no subsystems; reactions are grouped by the subsystem or pathway that their identifiers have in BiGG, VMH, KEGG or MetaCyc, so a group may be only a fragment of its pathway.

1. Cotransport of L-methionine and H+
   2 L-Methionine [extracellular] + 2 H+ [extracellular] ⇌ 2 L-Methionine [cytosol] + 2 H+ [cytosol]

2. Cotransport of L-histidine and H+
   2 L-Histidine [extracellular] + 2 H+ [extracellular] ⇌ 2 H+ [cytosol] + 2 L-Histidine [cytosol]

3. Fructose transport via PEP:Pyr PTS (f6p generating) (periplasm)
   D-Fructose [extracellular] + Phosphoenolpyruvate [cytosol] → Pyruvate [cytosol] + D-fructose-6-phosphate [cytosol]

4. Oxaloacetate Decarboxylase (na pump)
   Oxaloacetate [extracellular] + H+ [extracellular] + 2 Na+ [extracellular] ⇌ CO2 [cytosol] + Pyruvate [cytosol] + 2 Na+ [cytosol]

5. sulfate transport exchange via proton symport
   Sulfite [extracellular] + H+ [extracellular] ⇌ H+ [cytosol] + Sulfite [cytosol]

6. tryptophan uptake
   L-Tryptophan [extracellular] ⇌ L-Tryptophan [cytosol]

7. Glucose-1-phosphate transport via phosphate antiport
   Glucose-1-phosphate [extracellular] + 2 Phosphate [extracellular] ⇌ 2 Phosphate [cytosol] + Glucose-1-phosphate [cytosol]

8. D-Glucose 1-phosphate transport via proton symport
   H+ [extracellular] + Glucose-1-phosphate [extracellular] ⇌ H+ [cytosol] + Glucose-1-phosphate [cytosol]

9. TRANS-RXN-227.cm
   Citrulline [extracellular] ⇌ Citrulline [cytosol]

10. Sulfite Reductase (methylmenaquinone)
   3 methymenaquinol 7 [extracellular] + Sulfite [extracellular] ⇌ 3 methylmenaquinone 7 [cytosol] + 3 H2O [cytosol] + H2S [cytosol]

11. Tetrathionate Reductase
   Tetrathionate [extracellular] + methymenaquinol 7 [extracellular] ⇌ 2 H2S2O3 [cytosol] + methylmenaquinone 7 [cytosol]

12. Mg2+-Importing Atpase, EC 3.6.3.2, 7.2.2.m
   Mg [extracellular] + H2O [extracellular] + ATP [cytosol] → ADP [cytosol] + Phosphate [cytosol] + H+ [cytosol] + Mg [cytosol]

13. calcium (Ca+2) transport via diffusion (extracellular to periplasm)
   Ca2+ [extracellular] ⇌ Ca2+ [cytosol]

14. cobalt (Co+2) transport via diffusion (extracellular to periplasm)
   Co2+ [extracellular] ⇌ Co2+ [cytosol]

15. JM_Cre_733
   Citrate [extracellular] + Oxaloacetate [extracellular] + H+ [extracellular] ⇌ Oxaloacetate [cytosol] + H+ [cytosol] + Citrate [cytosol]

16. Folate Transport (Plasma Membrane)
   Folate [extracellular] ⇌ Folate [cytosol]

17. Light_rxn_1
   2 NADPH [cytosol] + O2 [cytosol] + 14 H+ [cytosol] → 2 H2O [extracellular] + 2 NADP [cytosol] + 12 H+ [extracellular]

18. Cotransport of L-phenylalanine and H+
   2 L-Phenylalanine [extracellular] + 2 H+ [extracellular] ⇌ 2 L-Phenylalanine [cytosol] + 2 H+ [cytosol]

19. -
   L-Glutamate [extracellular] + L-Proline [extracellular] ⇌ L-Glutamate [cytosol] + L-Proline [cytosol]

20. Atp Phosphohydrolase (Polar-Amino-Acid-Importing), EC 3.6.3.21
   L-Threonine [extracellular] + H2O [extracellular] + ATP [cytosol] → ADP [cytosol] + Phosphate [cytosol] + H+ [cytosol] + L-Threonine [cytosol]

21. adenosine transport via diffusion (extracellular to periplasm)
   Adenosine [extracellular] ⇌ Adenosine [cytosol]

22. Chloride/Proton Antiport
   2 Cl- [extracellular] + H+ [extracellular] ⇌ H+ [cytosol] + 2 Cl- [cytosol]

23. Pyridoxine active transporter
   H2O [cytosol] + ATP [cytosol] + Pyridoxol [extracellular] → ADP [cytosol] + Phosphate [cytosol] + H+ [cytosol] + Pyridoxol [cytosol]

24. Cotransport of L-leucine and H+
   2 H+ [extracellular] + 2 L-Leucine [extracellular] ⇌ 2 H+ [cytosol] + 2 L-Leucine [cytosol]

25. Riboflavin permease
   Riboflavin [extracellular] ⇌ Riboflavin [cytosol]

26. manganese transport in via permease (no H+)
   Mn2+ [extracellular] ⇌ Mn2+ [cytosol]

27. Nonpolar-Amino-Acid-Transporting Atpase, EC 3.6.3.22
   L-Valine [extracellular] + H2O [extracellular] + ATP [cytosol] → ADP [cytosol] + Phosphate [cytosol] + H+ [cytosol] + L-Valine [cytosol]

28. Thiamine transport via diffusion (extracellular to periplasm)
   Thiamin [extracellular] ⇌ Thiamin [cytosol]

29. TRANS-RXN0-240.cp
   BIOT [extracellular] ⇌ BIOT [cytosol]

30. sodium independent glutamine/arginine exchange
   L-Arginine [extracellular] + L-Glutamine [extracellular] ⇌ L-Arginine [cytosol] + L-Glutamine [cytosol]

31. Trans-Rxnbwi-115637.Ce.Maizeexp.Tyr_Tyr, EC 2.A.3.1.-
   L-Tyrosine [extracellular] + H+ [extracellular] ⇌ H+ [cytosol] + L-Tyrosine [cytosol]

32. Cotransport of L-alanine and H+
   2 L-Alanine [extracellular] + 2 H+ [extracellular] ⇌ 2 L-Alanine [cytosol] + 2 H+ [cytosol]

33. Aspartate transport via proton symport (2 H) (periplasm)
   L-Aspartate [extracellular] + 2 H+ [extracellular] ⇌ L-Aspartate [cytosol] + 2 H+ [cytosol]

34. L-Lysine Transport Out Via Proton Antiport Reversible
   L-Lysine [extracellular] + H+ [extracellular] ⇌ L-Lysine [cytosol] + H+ [cytosol]

35. Cotransport of L-cysteine and H+
   2 H+ [extracellular] + 2 L-Cysteine [extracellular] ⇌ 2 H+ [cytosol] + 2 L-Cysteine [cytosol]

36. Cotransport of L-glycine and H+
   2 Glycine [extracellular] + 2 H+ [extracellular] ⇌ 2 Glycine [cytosol] + 2 H+ [cytosol]

37. Cotransport of L-serine and H+
   2 L-Serine [extracellular] + 2 H+ [extracellular] ⇌ 2 L-Serine [cytosol] + 2 H+ [cytosol]

38. L-isoleucine transport via diffusion (extracellular to periplasm)
   L-Isoleucine [extracellular] ⇌ L-Isoleucine [cytosol]

39. Trans-Rxnbwi-115637.Ce.Maizeexp.Asn_Asn
   H+ [extracellular] + L-Asparagine [extracellular] ⇌ H+ [cytosol] + L-Asparagine [cytosol]